Cardiolipin Biosynthesis CL(14:0/18:1(9Z)/20:0/20:0) (SMP0008448, PW009306)

Organism: Saccharomyces cerevisiae
Category: Metabolite Pathway / Metabolic

Reactions and transport:
1. Hydrogen Ion + Glycerone phosphate + NADPH => NADP + Glycerol 3-phosphate
2. (2E)-Hexadecenoyl-CoA + Glycerol 3-phosphate => Coenzyme A + 1-palmitoylglycerol 3-phosphate; catalysed by Glycerol-3-phosphate O-acyltransferase (GPT2, SCT1)
3. Palmityl-CoA + 1-palmitoylglycerol 3-phosphate => Coenzyme A + PA(14:0/18:1(9Z)); catalysed by oleoyl-CoA: lysophosphatidate acyltransferase (LOA1, ALE1, TGL4, SLC1, TGL5)
4. Transport: PA(14:0/18:1(9Z)) [Mitochondrial Outer Membrane] => PA(14:0/18:1(9Z)) [Inner Membrane]; transporter: Ups1/Mdm35p heterodimer (UPS1, MDM35)
5. Transport: PA(14:0/18:1(9Z)) [Endoplasmic Reticulum] => PA(14:0/18:1(9Z)) [Mitochondrial Outer Membrane]; transporter: ERMES COMPLEX (MMM1, MDM12, MDM10, MDM34)
6. Cytidine triphosphate + Hydrogen Ion + PA(14:0/18:1(9Z)) => CDP-DG(14:0/18:1(9Z)) + Pyrophosphate; catalysed by Phosphatidate cytidylyltransferase (CDS1, TAM41); EC 2.7.7.41
7. CDP-DG(14:0/18:1(9Z)) + Glycerol 3-phosphate => Cytidine monophosphate + Hydrogen Ion + PGP(14:0/18:1(9Z)); catalysed by CDP-diacylglycerol--glycerol-3-phosphate 3-phosphatidyltransferase (PGS1); EC 2.7.8.5
8. Water + PGP(14:0/18:1(9Z)) => PG(14:0/18:1(9Z)) + Phosphate; catalysed by Phosphatidylglycerophosphatase GEP4, mitochondrial (GEP4); EC 3.1.3.27
9. PG(14:0/18:1(9Z)) + CDP-DG(20:0/20:0) => Cytidine monophosphate + CL(14:0/18:1(9Z)/20:0/20:0) + Hydrogen Ion; catalysed by Cardiolipin synthase (CMP-forming) (CRD1); EC 2.7.8.41
10. CL(14:0/18:1(9Z)/20:0/20:0) => CL(14:0/18:1(9Z)/20:0/20:0) (the change is not specified)
11. CL(14:0/18:1(9Z)/20:0/20:0) => 1-MLCL(0:0/16:0/16:0/16:0); catalysed by lipase Cldp1 (CENPK1137D_3078)
12. 1-MLCL(0:0/16:0/16:0/16:0) => 2-MLCL(16:0/16:0/16:0/0:0)
13. 2-MLCL(16:0/16:0/16:0/0:0) => 2-MLCL(16:0/16:0/16:0/0:0) (the change is not specified)
14. 2-MLCL(16:0/16:0/16:0/0:0) => CL(14:0/18:1(9Z)/20:0/20:0); catalysed by transacylase Taz1p (CENPK1137D_1833)

Proteins:
Glycerol-3-phosphate O-acyltransferase 2 (GPT2, P36148); Glycerol-3-phosphate O-acyltransferase 1 (SCT1, P32784); acyl-CoA:lyso-phospholipid acyltransferase (ALE1, Q08548); Probable 1-acyl-sn-glycerol-3-phosphate acyltransferase (SLC1, P33333); Lipase 4 (TGL4, P36165); Lysophosphatidic acid:oleoyl-CoA acyltransferase 1 (LOA1, Q06508); Lipase 5 (TGL5, Q12043); CDP-diacylglycerol--glycerol-3-phosphate 3-phosphatidyltransferase (PGS1, P25578); Phosphatidate cytidylyltransferase, mitochondrial (TAM41, P53230); Phosphatidylglycerophosphatase GEP4, mitochondrial (GEP4, P38812); Protein UPS1, mitochondrial (UPS1, Q05776); Mitochondrial distribution and morphology protein 34 (MDM34, P53083); Phosphatidate cytidylyltransferase (CDS1, P38221); Mitochondrial distribution and morphology protein 35 (MDM35, O60200); Maintenance of mitochondrial morphology protein 1 (MMM1, P41800); Mitochondrial distribution and morphology protein 10 (MDM10, P18409); Mitochondrial distribution and morphology protein 12 (MDM12, Q92328); Cardiolipin synthase (CMP-forming) (CRD1, Q07560); lipase Cldp1 (CENPK1137D_3078, N1P9W4); transacylase Taz1p (CENPK1137D_1833, N1NWI7)

Metabolites:
(2E)-Hexadecenoyl-CoA; 1-MLCL(0:0/16:0/16:0/16:0); 1-palmitoylglycerol 3-phosphate; 2-MLCL(16:0/16:0/16:0/0:0); CDP-DG(14:0/18:1(9Z)); CDP-DG(20:0/20:0); CL(14:0/18:1(9Z)/20:0/20:0); Coenzyme A; Cytidine monophosphate; Cytidine triphosphate; Glycerol 3-phosphate; Glycerone phosphate; Hydrogen Ion; NADP; NADPH; PA(14:0/18:1(9Z)); PG(14:0/18:1(9Z)); PGP(14:0/18:1(9Z)); Palmityl-CoA; Phosphate; Pyrophosphate; Water

Summary:
The biosynthesis of cardiolipin (CL) begins in the endoplasmic reticulum. Glycerone phosphate interacts with an NADPH resulting in the release of NADP and glycerol 3-phosphate. Glycerol 3-phosphate reacts with glycerol-3-phosphate O-acyltransferase resulting in the release of 1-acyl-sn-glycerol 3-phosphate (lysophosphatidic acid or LysoPA). The resulting compound reacts with an acyl-CoA via lysophosphatidate acyltransferase, resulting in the release of a phosphatidic acid (PA or 1,2-diacyl-sn-glycerol 3-phosphate). Phosphatidic acid is transported to the mitochondrial outer membrane. Once in, it gets transported into the mitochondrial inner membrane. The phosphatidic acid reacts with cytidine triphosphate through a phosphatidate cytidyltransferase resulting in the release of a CDP-diacylglycerol (CDP-DG). The resulting compound reacts with a glycerol 3-phosphate through a CDP-diacylglycerol-glycerol-3-phosphate 3-phosphatidyltransferase resulting in the release of cytidine monophosphate and phosphatidylglycerophosphate (PGP). PGP reacts with phosphatidylglycerophosphatase GEP4 resulting in the release of phosphatidylglycerol (PG). PG reacts with a CDP-DG through a cardiolipin synthase resulting in the release of CL and cytidine monophosphate. Cardiolipin remodelling begins with the removal of an acyl chain to form 1-monolysocardiolipin (1-MLCL) via the lipase Cld1p. This is followed by the enzyme Taz1p transferring an acyl chain from a phospholipid (e.g. phosphatidylcholine) to reform cardiolipin.

References:
PMID 8196651, PMID 7961476, PMID 15210723, PMID 7476212, PMID 8789261, PMID 9169874, PMID 11544256, PMID 8196765, PMID 24374639, PMID 7608137, PMID 1332308, PMID 8972579, PMID 8203164